Cardiolipin Biosynthesis CL(i-14:0/i-17:0/a-17:0/i-13:0) (SMP0063325, PW064284)

Organism: Homo sapiens
Category: Disease

Steps
1. NADH + Dihydroxyacetone phosphate + Hydrogen Ion => NAD + Glycerol 3-phosphate; enzyme: Glycerol-3-phosphate dehydrogenase [NAD(+)], cytoplasmic (GPD1)
2. Isotetradecanoyl-CoA + Glycerol 3-phosphate => Coenzyme A + LPA(i-14:0/0:0); enzyme: Glycerol-3-phosphate acyltransferase 1, mitochondrial (GPAM)
3. LPA(i-14:0/0:0) + Isoheptadecanoyl-CoA => Coenzyme A + PA(i-14:0/i-17:0); enzyme: 1-acyl-sn-glycerol-3-phosphate acyltransferase epsilon (AGPAT5)
4. Cytidine triphosphate + PA(i-14:0/i-17:0) => CDP-DG(i-14:0/i-17:0) + Pyrophosphate; enzyme: Phosphatidate cytidylyltransferase 2 (CDS2); EC 2.7.7.41
5. CDP-DG(i-14:0/i-17:0) + Glycerol 3-phosphate => Cytidine monophosphate + PGP(i-14:0/i-17:0); enzyme: CDP-diacylglycerol--glycerol-3-phosphate 3-phosphatidyltransferase, mitochondrial (PGS1); EC 2.7.8.5
6. PGP(i-14:0/i-17:0) + Water => PG(i-14:0/i-17:0) + Phosphate; enzyme: Phosphatidylglycerophosphatase and protein-tyrosine phosphatase 1 (PTPMT1)
7. PG(i-14:0/i-17:0) + CDP-DG(a-17:0/i-13:0) => Cytidine monophosphate + CL(i-14:0/i-17:0/a-17:0/i-13:0); enzyme: Cardiolipin synthase (CRLS1)

Linked pathways
Glycolysis via Dihydroxyacetone phosphate

Proteins
Phosphatidate cytidylyltransferase 2 (CDS2, O95674); Cardiolipin synthase (CRLS1, Q9UJA2); CDP-diacylglycerol--glycerol-3-phosphate 3-phosphatidyltransferase, mitochondrial (PGS1, Q32NB8); Glycerol-3-phosphate acyltransferase 1, mitochondrial (GPAM, Q9HCL2); Glycerol-3-phosphate dehydrogenase [NAD(+)], cytoplasmic (GPD1, P21695); Phosphatidylglycerophosphatase and protein-tyrosine phosphatase 1 (PTPMT1, Q8WUK0); 1-acyl-sn-glycerol-3-phosphate acyltransferase epsilon (AGPAT5, Q9NUQ2)

Metabolites
CDP-DG(a-17:0/i-13:0); CDP-DG(i-14:0/i-17:0); CL(i-14:0/i-17:0/a-17:0/i-13:0); Coenzyme A; Cytidine monophosphate; Cytidine triphosphate; Dihydroxyacetone phosphate; Glycerol 3-phosphate; Hydrogen Ion; Isoheptadecanoyl-CoA; Isotetradecanoyl-CoA; LPA(i-14:0/0:0); NAD; NADH; PA(i-14:0/i-17:0); PG(i-14:0/i-17:0); PGP(i-14:0/i-17:0); Phosphate; Pyrophosphate; Water

Description
Cardiolipin (CL) is an important component of the inner mitochondrial membrane where it constitutes about 20% of the total lipid composition. It is essential for the optimal function of numerous enzymes that are involved in mitochondrial energy metabolism. (Wikipedia) Cardiolipin biosynthesis occurs mainly in the mitochondria, but there also exists an alternative synthesis route for CDP-diacylglycerol that takes place in the endoplasmic reticulum. This second route may supplement this pathway. All membrane-localized enzymes are coloured dark green in the image. First, dihydroxyacetone phosphate (or glycerone phosphate) from glycolysis is used by the cytosolic enzyme glycerol-3-phosphate dehydrogenase [NAD(+)] to synthesize sn-glycerol 3-phosphate. Second, the mitochondrial outer membrane enzyme glycerol-3-phosphate acyltransferase esterifies an acyl-group to the sn-1 position of sn-glycerol 3-phosphate to form 1-acyl-sn-glycerol 3-phosphate (lysophosphatidic acid or LPA). Third, the enzyme 1-acyl-sn-glycerol-3-phosphate acyltransferase converts LPA into phosphatidic acid (PA or 1,2-diacyl-sn-glycerol 3-phosphate) by esterifying an acyl-group to the sn-2 position of the glycerol backbone. PA is then transferred to the inner mitochondrial membrane to continue cardiolipin synthesis. Fourth, magnesium-dependent phosphatidate cytidylyltransferase catalyzes the conversion of PA into CDP-diacylglycerol. Fifth, CDP-diacylglycerol--glycerol-3-phosphate 3-phosphatidyltransferase synthesizes phosphatidylglycerophosphate (PGP). Sixth, phosphatidylglycerophosphatase and protein-tyrosine phosphatase dephosphorylates PGP to form phosphatidylglycerol (PG). Last, cardiolipin synthase catalyzes the synthesis of cardiolipin by transferring a phosphatidyl group from a second CDP-diacylglycerol to PG. It requires a divalent metal cation cofactor. Newly synthesized cardiolipins undergo remodeling, a process carried out by the enzyme tafazzin. A mutated tafazzin gene disrupts this post-synthetic remodeling and causes Barth syndrome (BTHS), an X-linked human disease (PMID: 16973164). BTHS patients seem to lack acyl specificity and consequently, many potential cardiolipin species can exist (PMID: 16226238).

References
PMID 16678169, PMID 21173190, PMID 22409430, PMID 18238778, PMID 16460752, PMID 24549054, PMID 7772607, PMID 14702039, PMID 17974005